Pathway: Biosynthesis of secondary metabolites - Neisseria meningitidis NZ-05/33 (serogroup B) (part 1 of 2)
KEGG pathway nmz01110
Organism: Neisseria meningitidis NZ-05/33 (serogroup B) (Prokaryotes > Bacteria > Betaproteobacteria > Neisseria)
The steps and any description are KEGG's general ones. This genome's genes are matched to them by orthology.
Class: Pathway map

## Valine/isoleucine biosynthesis, pyruvate => valine / 2-oxobutanoate => isoleucine (module M00019, complete in this genome)
Step 1: Pyruvate <=> (S)-2-Acetolactate. (S)-2-Acetolactate + CO2 <=> 2 Pyruvate (R00226, EC 2.2.1.6). Catalysed by acetolactate synthase I/II/III large subunit: ilvB (NMBNZ0533_1550); acetolactate synthase I/III small subunit: ilvN (NMBNZ0533_1549).
Step 2: (S)-2-Acetolactate <=> 3-Hydroxy-3-methyl-2-oxobutanoic acid (R05071, EC 1.1.1.86). Catalysed by ketol-acid reductoisomerase: ilvC (NMBNZ0533_1547).
Step 3: 3-Hydroxy-3-methyl-2-oxobutanoic acid <=> (R)-2,3-Dihydroxy-3-methylbutanoate. (R)-2,3-Dihydroxy-3-methylbutanoate + NADP+ <=> 3-Hydroxy-3-methyl-2-oxobutanoic acid + NADPH + H+ (R04440, EC 1.1.1.86). Catalysed by ketol-acid reductoisomerase: ilvC.
  Alternative to steps 2-3: (S)-2-Acetolactate => (R)-2,3-Dihydroxy-3-methylbutanoate. (R)-2,3-Dihydroxy-3-methylbutanoate + NADP+ <=> (S)-2-Acetolactate + NADPH + H+ (R04439, EC 1.1.1.86). Catalysed by ketol-acid reductoisomerase: ilvC.
Step 4: (R)-2,3-Dihydroxy-3-methylbutanoate <=> 3-Methyl-2-oxobutanoic acid. (R)-2,3-Dihydroxy-3-methylbutanoate <=> 3-Methyl-2-oxobutanoic acid + H2O (R04441, EC 4.2.1.9). Catalysed by dihydroxy-acid dehydratase: ilvD (NMBNZ0533_1161).
Step 5: 3-Methyl-2-oxobutanoic acid <=> L-Valine. L-Valine + 2-Oxoglutarate <=> 3-Methyl-2-oxobutanoic acid + L-Glutamate (R01214, EC 2.6.1.42). Catalysed by branched-chain amino acid aminotransferase: ilvE (NMBNZ0533_1908).
Step 6: New starting compound: 2-Oxobutanoate <=> (S)-2-Aceto-2-hydroxybutanoate. Pyruvate + 2-Oxobutanoate <=> (S)-2-Aceto-2-hydroxybutanoate + CO2 (R08648, EC 2.2.1.6). Catalysed by acetolactate synthase I/II/III large subunit: ilvB; acetolactate synthase I/III small subunit: ilvN.
Step 7: (S)-2-Aceto-2-hydroxybutanoate <=> (R)-3-Hydroxy-3-methyl-2-oxopentanoate (R05069, EC 1.1.1.86). Catalysed by ketol-acid reductoisomerase: ilvC.
Step 8: (R)-3-Hydroxy-3-methyl-2-oxopentanoate <=> (R)-2,3-Dihydroxy-3-methylpentanoate. (R)-2,3-Dihydroxy-3-methylpentanoate + NADP+ <=> (R)-3-Hydroxy-3-methyl-2-oxopentanoate + NADPH + H+ (R05068, EC 1.1.1.86). Catalysed by ketol-acid reductoisomerase: ilvC.
Step 9: (R)-2,3-Dihydroxy-3-methylpentanoate <=> (S)-3-Methyl-2-oxopentanoic acid. (R)-2,3-Dihydroxy-3-methylpentanoate <=> (S)-3-Methyl-2-oxopentanoic acid + H2O (R05070, EC 4.2.1.9). Catalysed by dihydroxy-acid dehydratase: ilvD.
Step 10: (S)-3-Methyl-2-oxopentanoic acid <=> L-Isoleucine. L-Isoleucine + 2-Oxoglutarate <=> (S)-3-Methyl-2-oxopentanoic acid + L-Glutamate (R02199, EC 2.6.1.42). Catalysed by branched-chain amino acid aminotransferase: ilvE.

## Histidine biosynthesis, PRPP => histidine (module M00026, complete in this genome)
Step 1: 5-Phospho-alpha-D-ribose 1-diphosphate <=> 1-(5-Phospho-D-ribosyl)-ATP. 1-(5-Phospho-D-ribosyl)-ATP + Diphosphate <=> ATP + 5-Phospho-alpha-D-ribose 1-diphosphate (R01071, EC 2.4.2.17). Catalysed by ATP phosphoribosyltransferase: hisG (NMBNZ0533_1553); ATP phosphoribosyltransferase regulatory subunit: NMBNZ0533_0861.
Step 2: 1-(5-Phospho-D-ribosyl)-ATP <=> Phosphoribosyl-AMP. 1-(5-Phospho-D-ribosyl)-ATP + H2O <=> Phosphoribosyl-AMP + Diphosphate (R04035, EC 3.6.1.31). Catalysed by phosphoribosyl-ATP pyrophosphohydrolase: hisE (NMBNZ0533_0647).
Step 3: Phosphoribosyl-AMP <=> 5-(5-Phospho-D-ribosylaminoformimino)-1-(5-phosphoribosyl)-imidazole-4-carboxamide. Phosphoribosyl-AMP + H2O <=> 5-(5-Phospho-D-ribosylaminoformimino)-1-(5-phosphoribosyl)-imidazole-4-carboxamide (R04037, EC 3.5.4.19). Catalysed by phosphoribosyl-AMP cyclohydrolase: hisI (NMBNZ0533_0670).
Step 4: 5-(5-Phospho-D-ribosylaminoformimino)-1-(5-phosphoribosyl)-imidazole-4-carboxamide <=> N-(5'-Phospho-D-1'-ribulosylformimino)-5-amino-1-(5''-phospho-D-ribosyl)-4-imidazolecarboxamide (R04640, EC 5.3.1.16). Catalysed by phosphoribosylformimino-5-aminoimidazole carboxamide ribotide isomerase: hisA (NMBNZ0533_0672).
Step 5: N-(5'-Phospho-D-1'-ribulosylformimino)-5-amino-1-(5''-phospho-D-ribosyl)-4-imidazolecarboxamide <=> D-erythro-1-(Imidazol-4-yl)glycerol 3-phosphate. N-(5'-Phospho-D-1'-ribulosylformimino)-5-amino-1-(5''-phospho-D-ribosyl)-4-imidazolecarboxamide + L-Glutamine <=> D-erythro-1-(Imidazol-4-yl)glycerol 3-phosphate + 1-(5'-Phosphoribosyl)-5-amino-4-imidazolecarboxamide + L-Glutamate (R04558, EC 4.3.2.10). Catalysed by imidazole glycerol-phosphate synthase subunit HisF: hisF (NMBNZ0533_0671); imidazole glycerol-phosphate synthase subunit HisH: hisH (NMBNZ0533_0673).
Step 6: D-erythro-1-(Imidazol-4-yl)glycerol 3-phosphate <=> 3-(Imidazol-4-yl)-2-oxopropyl phosphate. D-erythro-1-(Imidazol-4-yl)glycerol 3-phosphate <=> 3-(Imidazol-4-yl)-2-oxopropyl phosphate + H2O (R03457, EC 4.2.1.19). Catalysed by imidazoleglycerol-phosphate dehydratase: hisB (NMBNZ0533_1557).
Step 7: 3-(Imidazol-4-yl)-2-oxopropyl phosphate <=> L-Histidinol phosphate. L-Histidinol phosphate + 2-Oxoglutarate <=> 3-(Imidazol-4-yl)-2-oxopropyl phosphate + L-Glutamate (R03243, EC 2.6.1.9). Catalysed by histidinol-phosphate aminotransferase: hisC (NMBNZ0533_1556).
Step 8: L-Histidinol phosphate <=> L-Histidinol. L-Histidinol phosphate + H2O <=> L-Histidinol + Orthophosphate (R03013, EC 3.1.3.15). Catalysed by histidinol-phosphatase: NMBNZ0533_1099.
Step 9: L-Histidinol <=> L-Histidinal. L-Histidinol + NAD+ <=> L-Histidinal + NADH + H+ (R03012, EC 1.1.1.23). Catalysed by histidinol dehydrogenase: hisD (NMBNZ0533_1555).
Step 10: L-Histidinal <=> L-Histidine. L-Histidinal + H2O + NAD+ <=> L-Histidine + NADH + H+ (R01163, EC 1.1.1.23). Catalysed by histidinol dehydrogenase: hisD.

## Heme biosynthesis, plants and bacteria, glutamate => heme (module M00121, complete in this genome)
Step 1: L-Glutamate <=> L-Glutamyl-tRNA(Glu). tRNA(Glu) + L-Glutamate + ATP <=> L-Glutamyl-tRNA(Glu) + Diphosphate + AMP (R05578, EC 6.1.1.17). Catalysed by glutamyl-tRNA synthetase: gltX (NMBNZ0533_0003).
Step 2: L-Glutamyl-tRNA(Glu) <=> (S)-4-Amino-5-oxopentanoate. L-Glutamyl-tRNA(Glu) + NADPH + H+ <=> (S)-4-Amino-5-oxopentanoate + tRNA(Glu) + NADP+ (R04109, EC 1.2.1.70). Catalysed by glutamyl-tRNA reductase: hemA (NMBNZ0533_0615).
Step 3: (S)-4-Amino-5-oxopentanoate <=> 5-Aminolevulinate. 5-Aminolevulinate <=> (S)-4-Amino-5-oxopentanoate (R02272, EC 5.4.3.8). Catalysed by glutamate-1-semialdehyde 2,1-aminomutase: hemL (NMBNZ0533_0462).
Step 4: 5-Aminolevulinate <=> Porphobilinogen. 2 5-Aminolevulinate <=> Porphobilinogen + 2 H2O (R00036, EC 4.2.1.24). Catalysed by porphobilinogen synthase: hemB (NMBNZ0533_0850).
Step 5: Porphobilinogen <=> Hydroxymethylbilane. 4 Porphobilinogen + H2O <=> Hydroxymethylbilane + 4 Ammonia (R00084, EC 2.5.1.61). Catalysed by hydroxymethylbilane synthase: hemC (NMBNZ0533_0577).
Step 6: Hydroxymethylbilane <=> Uroporphyrinogen III. Hydroxymethylbilane <=> Uroporphyrinogen III + H2O (R03165, EC 4.2.1.75). Catalysed by uroporphyrinogen-III synthase: hemD (NMBNZ0533_0828).
Step 7: Uroporphyrinogen III <=> Coproporphyrinogen III. Uroporphyrinogen III <=> Coproporphyrinogen III + 4 CO2 (R03197, EC 4.1.1.37). Catalysed by uroporphyrinogen decarboxylase: hemE (NMBNZ0533_0831).
Step 8: Coproporphyrinogen III <=> Protoporphyrinogen IX. Coproporphyrinogen III + 2 S-Adenosyl-L-methionine <=> Protoporphyrinogen IX + 2 CO2 + 2 L-Methionine + 2 5'-Deoxyadenosine (R06895, EC 1.3.98.3). Catalysed by oxygen-independent coproporphyrinogen III oxidase: hemN (NMBNZ0533_1867).
Step 9: Protoporphyrinogen IX => Protoporphyrin. Protoporphyrinogen IX + 3 Acceptor <=> Protoporphyrin + 3 Reduced acceptor (R12605, EC 1.3.99.-). Catalysed by protoporphyrinogen IX oxidase: NMBNZ0533_1934.
Step 10: Protoporphyrin <=> Heme. Protoporphyrin + Fe2+ <=> Heme + 2 H+ (R00310, EC 4.98.1.1). Catalysed by protoporphyrin/coproporphyrin ferrochelatase: hemH (NMBNZ0533_0765).

## Siroheme biosynthesis, glutamyl-tRNA => siroheme (module M00846, complete in this genome)
Step 1: L-Glutamyl-tRNA(Glu) <=> (S)-4-Amino-5-oxopentanoate. Reaction R04109 (hemA), as in step 2 of module M00121.
Step 2: (S)-4-Amino-5-oxopentanoate <=> 5-Aminolevulinate. Reaction R02272 (hemL), as in step 3 of module M00121.
Step 3: 5-Aminolevulinate <=> Porphobilinogen. Reaction R00036 (hemB), as in step 4 of module M00121.
Step 4: Porphobilinogen <=> Hydroxymethylbilane. Reaction R00084 (hemC), as in step 5 of module M00121.
Step 5: Hydroxymethylbilane <=> Uroporphyrinogen III. Reaction R03165 (hemD), as in step 6 of module M00121.
Step 6: Uroporphyrinogen III <=> Precorrin 2. 2 S-Adenosyl-L-methionine + Uroporphyrinogen III <=> 2 S-Adenosyl-L-homocysteine + Precorrin 2 (R03194, EC 2.1.1.107). Catalysed by uroporphyrin-III C-methyltransferase / precorrin-2 dehydrogenase / sirohydrochlorin ferrochelatase: cysG (NMBNZ0533_1167); uroporphyrin-III C-methyltransferase: NMBNZ0533_0829.
Step 7: Precorrin 2 <=> Sirohydrochlorin. Precorrin 2 + NAD+ <=> Sirohydrochlorin + NADH + H+ (R03947, EC 1.3.1.76). Catalysed by uroporphyrin-III C-methyltransferase / precorrin-2 dehydrogenase / sirohydrochlorin ferrochelatase: cysG.
Step 8: Sirohydrochlorin <=> Siroheme. Siroheme + 2 H+ <=> Fe2+ + Sirohydrochlorin (R02864, EC 4.99.1.4). Catalysed by uroporphyrin-III C-methyltransferase / precorrin-2 dehydrogenase / sirohydrochlorin ferrochelatase: cysG.

## Shikimate pathway, phosphoenolpyruvate + erythrose-4P => chorismate (module M00022, complete in this genome)
Step 1: Phosphoenolpyruvate + D-Erythrose 4-phosphate <=> 2-Dehydro-3-deoxy-D-arabino-heptonate 7-phosphate. Phosphoenolpyruvate + D-Erythrose 4-phosphate + H2O <=> 2-Dehydro-3-deoxy-D-arabino-heptonate 7-phosphate + Orthophosphate (R01826, EC 2.5.1.54). Catalysed by 3-deoxy-7-phosphoheptulonate synthase: aroG (NMBNZ0533_1937).
Step 2: 2-Dehydro-3-deoxy-D-arabino-heptonate 7-phosphate <=> 3-Dehydroquinate. 2-Dehydro-3-deoxy-D-arabino-heptonate 7-phosphate <=> 3-Dehydroquinate + Orthophosphate (R03083, EC 4.2.3.4). Catalysed by 3-dehydroquinate synthase: aroB (NMBNZ0533_0513).
Step 3: 3-Dehydroquinate <=> 3-Dehydroshikimate. 3-Dehydroquinate <=> 3-Dehydroshikimate + H2O (R03084, EC 4.2.1.10). Catalysed by 3-dehydroquinate dehydratase I: aroD (NMBNZ0533_1425).
Step 4: 3-Dehydroshikimate <=> Shikimate. Shikimate + NADP+ <=> 3-Dehydroshikimate + NADPH + H+ (R02413, EC 1.1.1.25). Catalysed by shikimate dehydrogenase: aroE (NMBNZ0533_1887).
Step 5: Shikimate <=> Shikimate 3-phosphate. ATP + Shikimate <=> ADP + Shikimate 3-phosphate (R02412, EC 2.7.1.71). Catalysed by shikimate kinase: aroK (NMBNZ0533_0514).
Step 6: Shikimate 3-phosphate <=> 5-O-(1-Carboxyvinyl)-3-phosphoshikimate. Phosphoenolpyruvate + Shikimate 3-phosphate <=> Orthophosphate + 5-O-(1-Carboxyvinyl)-3-phosphoshikimate (R03460, EC 2.5.1.19). Catalysed by 3-phosphoshikimate 1-carboxyvinyltransferase: aroA (NMBNZ0533_1410).
Step 7: 5-O-(1-Carboxyvinyl)-3-phosphoshikimate <=> Chorismate. 5-O-(1-Carboxyvinyl)-3-phosphoshikimate <=> Chorismate + Orthophosphate (R01714, EC 4.2.3.5). Catalysed by chorismate synthase: aroC (NMBNZ0533_1659).

## Tryptophan biosynthesis, chorismate => tryptophan (module M00023, complete in this genome)
Step 1: Chorismate <=> Anthranilate. Chorismate + Ammonia <=> Anthranilate + Pyruvate + H2O (R00985, EC 4.1.3.27). Catalysed by anthranilate synthase component I: trpE (NMBNZ0533_1074); anthranilate synthase component II: pabA (NMBNZ0533_1016). Alternatively: Chorismate + L-Glutamine <=> Anthranilate + Pyruvate + L-Glutamate (R00986, EC 4.1.3.27). Catalysed by anthranilate synthase component I: trpE; anthranilate synthase component II: pabA.
Step 2: Anthranilate <=> N-(5-Phospho-D-ribosyl)anthranilate. N-(5-Phospho-D-ribosyl)anthranilate + Diphosphate <=> Anthranilate + 5-Phospho-alpha-D-ribose 1-diphosphate (R01073, EC 2.4.2.18). Catalysed by anthranilate phosphoribosyltransferase: trpD (NMBNZ0533_1017).
Step 3: N-(5-Phospho-D-ribosyl)anthranilate <=> 1-(2-Carboxyphenylamino)-1-deoxy-D-ribulose 5-phosphate (R03509, EC 5.3.1.24). Catalysed by phosphoribosylanthranilate isomerase: trpF (NMBNZ0533_0735).
Step 4: 1-(2-Carboxyphenylamino)-1-deoxy-D-ribulose 5-phosphate <=> Indoleglycerol phosphate. 1-(2-Carboxyphenylamino)-1-deoxy-D-ribulose 5-phosphate <=> Indoleglycerol phosphate + CO2 + H2O (R03508, EC 4.1.1.48). Catalysed by indole-3-glycerol phosphate synthase: trpC (NMBNZ0533_0277).
Step 5: Indoleglycerol phosphate <=> L-Tryptophan. L-Serine + Indoleglycerol phosphate <=> L-Tryptophan + D-Glyceraldehyde 3-phosphate + H2O (R02722, EC 4.2.1.20). Catalysed by tryptophan synthase alpha chain: trpA (NMBNZ0533_0724); tryptophan synthase beta chain: trpB (NMBNZ0533_0746).

## Threonine biosynthesis, aspartate => homoserine => threonine (module M00018, complete in this genome)
Step 1: L-Aspartate <=> 4-Phospho-L-aspartate. ATP + L-Aspartate <=> ADP + 4-Phospho-L-aspartate (R00480, EC 2.7.2.4). Catalysed by aspartate kinase: lysC (NMBNZ0533_1476).
Step 2: 4-Phospho-L-aspartate <=> L-Aspartate 4-semialdehyde. L-Aspartate 4-semialdehyde + Orthophosphate + NADP+ <=> 4-Phospho-L-aspartate + NADPH + H+ (R02291, EC 1.2.1.11). Catalysed by aspartate-semialdehyde dehydrogenase: asd (NMBNZ0533_2013).
Step 3: L-Aspartate 4-semialdehyde <=> L-Homoserine. L-Homoserine + NAD+ <=> L-Aspartate 4-semialdehyde + NADH + H+ (R01773, EC 1.1.1.3). Catalysed by homoserine dehydrogenase: hom (NMBNZ0533_1194). Alternatively: L-Homoserine + NADP+ <=> L-Aspartate 4-semialdehyde + NADPH + H+ (R01775, EC 1.1.1.3). Catalysed by homoserine dehydrogenase: hom.
Step 4: L-Homoserine <=> O-Phospho-L-homoserine. ATP + L-Homoserine <=> ADP + O-Phospho-L-homoserine (R01771, EC 2.7.1.39). Catalysed by homoserine kinase type II: thrB (NMBNZ0533_1961).
Step 5: O-Phospho-L-homoserine <=> L-Threonine. O-Phospho-L-homoserine + H2O <=> L-Threonine + Orthophosphate (R01466, EC 4.2.3.1). Catalysed by threonine synthase: thrC (NMBNZ0533_1230).

## Leucine biosynthesis, 2-oxoisovalerate => 2-oxoisocaproate (module M00432, complete in this genome)
Step 1: 3-Methyl-2-oxobutanoic acid + Acetyl-CoA <=> alpha-Isopropylmalate. alpha-Isopropylmalate + CoA <=> Acetyl-CoA + 3-Methyl-2-oxobutanoic acid + H2O (R01213, EC 2.3.3.13). Catalysed by 2-isopropylmalate synthase: leuA (NMBNZ0533_1093).
Step 2: alpha-Isopropylmalate <=> (2R,3S)-3-Isopropylmalate. alpha-Isopropylmalate <=> 2-Isopropylmaleate + H2O (R03968, EC 4.2.1.33). Catalysed by 3-isopropylmalate/(R)-2-methylmalate dehydratase large subunit: leuC (NMBNZ0533_1239); 3-isopropylmalate/(R)-2-methylmalate dehydratase small subunit: leuD (NMBNZ0533_1241). Then: (2R,3S)-3-Isopropylmalate <=> 2-Isopropylmaleate + H2O (R04001, EC 4.2.1.33). Catalysed by 3-isopropylmalate/(R)-2-methylmalate dehydratase large subunit: leuC; 3-isopropylmalate/(R)-2-methylmalate dehydratase small subunit: leuD.
Step 3: (2R,3S)-3-Isopropylmalate => 4-Methyl-2-oxopentanoate. (2R,3S)-3-Isopropylmalate + NAD+ <=> (2S)-2-Isopropyl-3-oxosuccinate + NADH + H+ (R04426, EC 1.1.1.85). Catalysed by 3-isopropylmalate dehydrogenase: leuB (NMBNZ0533_1244). Then: 4-Methyl-2-oxopentanoate + CO2 <=> (2S)-2-Isopropyl-3-oxosuccinate (R01652). Non-enzymatic.

## dTDP-L-Rha biosynthesis, Glc-1P => dTDP-L-Rha (module M00793, complete in this genome)
Step 1: D-Glucose 1-phosphate <=> dTDP-glucose. dTTP + D-Glucose 1-phosphate <=> Diphosphate + dTDP-glucose (R02328, EC 2.7.7.24). Catalysed by glucose-1-phosphate thymidylyltransferase: rfbA1 (NMBNZ0533_0068), rfbA2 (NMBNZ0533_0085).
Step 2: dTDP-glucose <=> dTDP-4-oxo-6-deoxy-D-glucose. dTDP-glucose <=> dTDP-4-oxo-6-deoxy-D-glucose + H2O (R06513, EC 4.2.1.46). Catalysed by dTDP-glucose 4,6-dehydratase: rfbB1 (NMBNZ0533_0069), rfbB2 (NMBNZ0533_0084).
Step 3: dTDP-4-oxo-6-deoxy-D-glucose <=> dTDP-4-dehydro-beta-L-rhamnose (R06514, EC 5.1.3.13). Catalysed by dTDP-4-dehydrorhamnose 3,5-epimerase: rfbC1 (NMBNZ0533_0067), rfbC2 (NMBNZ0533_0086).
Step 4: dTDP-4-dehydro-beta-L-rhamnose <=> dTDP-L-rhamnose. dTDP-L-rhamnose + NADP+ <=> dTDP-4-dehydro-beta-L-rhamnose + NADPH + H+ (R02777, EC 1.1.1.133). Catalysed by dTDP-4-dehydrorhamnose reductase: rfbD (NMBNZ0533_0807).

## Phenylalanine biosynthesis, chorismate => phenylpyruvate => phenylalanine (module M00024, complete in this genome)
Step 1: Chorismate <=> Prephenate (R01715, EC 5.4.99.5). Catalysed by chorismate mutase / prephenate dehydratase: pheA (NMBNZ0533_1804).
Step 2: Prephenate <=> Phenylpyruvate. Prephenate <=> Phenylpyruvate + H2O + CO2 (R01373, EC 4.2.1.51). Catalysed by chorismate mutase / prephenate dehydratase: pheA.
Step 3: Phenylpyruvate <=> L-Phenylalanine. L-Phenylalanine + 2-Oxoglutarate <=> Phenylpyruvate + L-Glutamate (R00694, EC 2.6.1.1, 2.6.1.57, 2.6.1.9). Catalysed by aspartate aminotransferase: aspC (NMBNZ0533_0578); histidinol-phosphate aminotransferase: hisC; aromatic-amino-acid transaminase: tyrB (NMBNZ0533_1657).

## Cysteine biosynthesis, serine => cysteine (module M00021, complete in this genome)
Step 1: L-Serine <=> O-Acetyl-L-serine. L-Serine + Acetyl-CoA <=> O-Acetyl-L-serine + CoA (R00586, EC 2.3.1.30). Catalysed by serine O-acetyltransferase: cysE (NMBNZ0533_0599).
Step 2: O-Acetyl-L-serine + Hydrogen sulfide <=> L-Cysteine. O-Acetyl-L-serine + Hydrogen sulfide <=> L-Cysteine + Acetate (R00897, EC 2.5.1.47). Catalysed by cysteine synthase: cysK (NMBNZ0533_0814).

## Riboflavin biosynthesis, plants and bacteria, GTP => riboflavin/FMN/FAD (module M00125, partly present)
Step 1: GTP <=> 2,5-Diamino-6-(5-phospho-D-ribosylamino)pyrimidin-4(3H)-one. GTP + 4 H2O <=> Formate + 2,5-Diamino-6-(5-phospho-D-ribosylamino)pyrimidin-4(3H)-one + 2 Orthophosphate (R00425, EC 3.5.4.25). Catalysed by GTP cyclohydrolase II: ribA (NMBNZ0533_1220); 3,4-dihydroxy 2-butanone 4-phosphate synthase / GTP cyclohydrolase II: ribB (NMBNZ0533_1222).
Step 2: 2,5-Diamino-6-(5-phospho-D-ribosylamino)pyrimidin-4(3H)-one <=> 5-Amino-6-(5'-phosphoribosylamino)uracil. 2,5-Diamino-6-(5-phospho-D-ribosylamino)pyrimidin-4(3H)-one + H2O <=> 5-Amino-6-(5'-phosphoribosylamino)uracil + Ammonia (R03459, EC 3.5.4.26). Catalysed by diaminohydroxyphosphoribosylaminopyrimidine deaminase / 5-amino-6-(5-phosphoribosylamino)uracil reductase: ribD (NMBNZ0533_0510).
Step 3: 5-Amino-6-(5'-phosphoribosylamino)uracil <=> 5-Amino-6-(5'-phospho-D-ribitylamino)uracil. 5-Amino-6-(5'-phospho-D-ribitylamino)uracil + NADP+ <=> 5-Amino-6-(5'-phosphoribosylamino)uracil + NADPH + H+ (R03458, EC 1.1.1.193). Catalysed by diaminohydroxyphosphoribosylaminopyrimidine deaminase / 5-amino-6-(5-phosphoribosylamino)uracil reductase: ribD.
Step 4: 5-Amino-6-(5'-phospho-D-ribitylamino)uracil <=> 5-Amino-6-(1-D-ribitylamino)uracil. Reaction R07280. No gene is listed for this step.
Step 5: New starting compound: D-Ribulose 5-phosphate <=> L-3,4-Dihydroxybutan-2-one 4-phosphate. D-Ribulose 5-phosphate <=> L-3,4-Dihydroxybutan-2-one 4-phosphate + Formate (R07281, EC 4.1.99.12). Catalysed by 3,4-dihydroxy 2-butanone 4-phosphate synthase / GTP cyclohydrolase II: ribB.
Step 6: 5-Amino-6-(1-D-ribitylamino)uracil + L-3,4-Dihydroxybutan-2-one 4-phosphate <=> 6,7-Dimethyl-8-(D-ribityl)lumazine. 5-Amino-6-(1-D-ribitylamino)uracil + L-3,4-Dihydroxybutan-2-one 4-phosphate <=> 6,7-Dimethyl-8-(D-ribityl)lumazine + 2 H2O + Orthophosphate (R04457, EC 2.5.1.78). Catalysed by 6,7-dimethyl-8-ribityllumazine synthase: ribH (NMBNZ0533_0731).
Step 7: 6,7-Dimethyl-8-(D-ribityl)lumazine <=> Riboflavin. 2 6,7-Dimethyl-8-(D-ribityl)lumazine <=> Riboflavin + 5-Amino-6-(1-D-ribitylamino)uracil (R00066, EC 2.5.1.9). Catalysed by riboflavin synthase: ribE (NMBNZ0533_1213).
Step 8: Riboflavin <=> FMN. ATP + Riboflavin <=> ADP + FMN (R00549, EC 2.7.1.26). Catalysed by riboflavin kinase / FMN adenylyltransferase: ribF (NMBNZ0533_0489).
Step 9: FMN <=> FAD. ATP + FMN <=> Diphosphate + FAD (R00161, EC 2.7.7.2). Catalysed by riboflavin kinase / FMN adenylyltransferase: ribF.

## C5 isoprenoid biosynthesis, non-mevalonate pathway (module M00096, partly present)
Step 1: D-Glyceraldehyde 3-phosphate + Pyruvate <=> 1-Deoxy-D-xylulose 5-phosphate. Pyruvate + D-Glyceraldehyde 3-phosphate <=> 1-Deoxy-D-xylulose 5-phosphate + CO2 (R05636, EC 2.2.1.7). Catalysed by 1-deoxy-D-xylulose-5-phosphate synthase: dxs (NMBNZ0533_0460).
Step 2: 1-Deoxy-D-xylulose 5-phosphate <=> 2-C-Methyl-D-erythritol 4-phosphate. 2-C-Methyl-D-erythritol 4-phosphate + NADP+ <=> 1-Deoxy-D-xylulose 5-phosphate + NADPH + H+ (R05688, EC 1.1.1.267). Catalysed by 1-deoxy-D-xylulose-5-phosphate reductoisomerase: dxr (NMBNZ0533_0188).
Step 3: 2-C-Methyl-D-erythritol 4-phosphate <=> 4-(Cytidine 5'-diphospho)-2-C-methyl-D-erythritol. 2-C-Methyl-D-erythritol 4-phosphate + CTP <=> 4-(Cytidine 5'-diphospho)-2-C-methyl-D-erythritol + Diphosphate (R05633, EC 2.7.7.60). Catalysed by 2-C-methyl-D-erythritol 4-phosphate cytidylyltransferase: ispD (NMBNZ0533_1488).
Step 4: 4-(Cytidine 5'-diphospho)-2-C-methyl-D-erythritol <=> 2-Phospho-4-(cytidine 5'-diphospho)-2-C-methyl-D-erythritol. 4-(Cytidine 5'-diphospho)-2-C-methyl-D-erythritol + ATP <=> 2-Phospho-4-(cytidine 5'-diphospho)-2-C-methyl-D-erythritol + ADP (R05634, EC 2.7.1.148). Catalysed by 4-diphosphocytidyl-2-C-methyl-D-erythritol kinase: ispE (NMBNZ0533_0918).
Step 5: 2-Phospho-4-(cytidine 5'-diphospho)-2-C-methyl-D-erythritol <=> 2-C-Methyl-D-erythritol 2,4-cyclodiphosphate. 2-Phospho-4-(cytidine 5'-diphospho)-2-C-methyl-D-erythritol <=> 2-C-Methyl-D-erythritol 2,4-cyclodiphosphate + CMP (R05637, EC 4.6.1.12). Catalysed by 2-C-methyl-D-erythritol 2,4-cyclodiphosphate synthase: ispF (NMBNZ0533_1487).
Step 6: 2-C-Methyl-D-erythritol 2,4-cyclodiphosphate <=> 1-Hydroxy-2-methyl-2-butenyl 4-diphosphate. 2-C-Methyl-D-erythritol 2,4-cyclodiphosphate + 2 Reduced ferredoxin <=> 1-Hydroxy-2-methyl-2-butenyl 4-diphosphate + H2O + 2 Oxidized ferredoxin (R08689, EC 1.17.7.1). Catalysed by (E)-4-hydroxy-3-methylbut-2-enyl-diphosphate synthase: ispG (NMBNZ0533_1299). Alternatively: 1-Hydroxy-2-methyl-2-butenyl 4-diphosphate + H2O + Oxidized flavodoxin <=> 2-C-Methyl-D-erythritol 2,4-cyclodiphosphate + Reduced flavodoxin (R10859, EC 1.17.7.3). Catalysed by (E)-4-hydroxy-3-methylbut-2-enyl-diphosphate synthase: ispG.
Step 7: 1-Hydroxy-2-methyl-2-butenyl 4-diphosphate <=> Isopentenyl diphosphate. 1-Hydroxy-2-methyl-2-butenyl 4-diphosphate + 2 Reduced ferredoxin + 2 H+ <=> Isopentenyl diphosphate + 2 Oxidized ferredoxin + H2O (R05884, EC 1.17.7.4). Catalysed by 4-hydroxy-3-methylbut-2-en-1-yl diphosphate reductase: ispH (NMBNZ0533_0492).
Step 8: Isopentenyl diphosphate <=> Dimethylallyl diphosphate. Reaction R01123. No gene is listed for this step.

## Lysine biosynthesis, DAP aminotransferase pathway, aspartate => lysine (module M00527, partly present)
Step 1: L-Aspartate <=> 4-Phospho-L-aspartate. Reaction R00480 (lysC), as in step 1 of module M00018.
Step 2: 4-Phospho-L-aspartate <=> L-Aspartate 4-semialdehyde. Reaction R02291 (asd), as in step 2 of module M00018.
Step 3: L-Aspartate 4-semialdehyde <=> (2S,4S)-4-Hydroxy-2,3,4,5-tetrahydrodipicolinate. L-Aspartate 4-semialdehyde + Pyruvate <=> (2S,4S)-4-Hydroxy-2,3,4,5-tetrahydrodipicolinate + H2O (R10147, EC 4.3.3.7). Catalysed by 4-hydroxy-tetrahydrodipicolinate synthase: dapA (NMBNZ0533_0980).
Step 4: (2S,4S)-4-Hydroxy-2,3,4,5-tetrahydrodipicolinate <=> 2,3,4,5-Tetrahydrodipicolinate. 2,3,4,5-Tetrahydrodipicolinate + NAD+ + H2O <=> (2S,4S)-4-Hydroxy-2,3,4,5-tetrahydrodipicolinate + NADH + H+ (R04198, EC 1.17.1.8). Catalysed by 4-hydroxy-tetrahydrodipicolinate reductase: dapB (NMBNZ0533_0205). Alternatively: 2,3,4,5-Tetrahydrodipicolinate + NADP+ + H2O <=> (2S,4S)-4-Hydroxy-2,3,4,5-tetrahydrodipicolinate + NADPH + H+ (R04199, EC 1.17.1.8). Catalysed by 4-hydroxy-tetrahydrodipicolinate reductase: dapB.
Step 5: 2,3,4,5-Tetrahydrodipicolinate <=> LL-2,6-Diaminoheptanedioate. Reaction R07613. No gene is listed for this step.
Step 6: LL-2,6-Diaminoheptanedioate <=> meso-2,6-Diaminoheptanedioate (R02735, EC 5.1.1.7). Catalysed by diaminopimelate epimerase: dapF (NMBNZ0533_0812).
Step 7: meso-2,6-Diaminoheptanedioate <=> L-Lysine. meso-2,6-Diaminoheptanedioate <=> L-Lysine + CO2 (R00451, EC 4.1.1.20). Catalysed by diaminopimelate decarboxylase: lysA (NMBNZ0533_0347).

## Ubiquinone biosynthesis, prokaryotes, chorismate (+ polyprenyl-PP) => ubiquinol (module M00117, partly present)
Step 1: Chorismate <=> 4-Hydroxybenzoate. 4-Hydroxybenzoate + Pyruvate <=> Chorismate (R01302, EC 4.1.3.40). Catalysed by chorismate lyase: ubiC (NMBNZ0533_0784).
Step 2: 4-Hydroxybenzoate + all-trans-Polyprenyl diphosphate <=> 4-Hydroxy-3-polyprenylbenzoate. all-trans-Polyprenyl diphosphate + 4-Hydroxybenzoate <=> 4-Hydroxy-3-polyprenylbenzoate + Diphosphate (R05000, EC 2.5.1.39). Catalysed by 4-hydroxybenzoate polyprenyltransferase: ubiA (NMBNZ0533_0785).
Step 3: 4-Hydroxy-3-polyprenylbenzoate <=> 2-Polyprenylphenol. 2-Polyprenylphenol + CO2 <=> 4-Hydroxy-3-polyprenylbenzoate (R04985, EC 4.1.1.98). Catalysed by 4-hydroxy-3-polyprenylbenzoate decarboxylase: ubiD (NMBNZ0533_1673); flavin prenyltransferase: ubiX (NMBNZ0533_0381).
Step 4: 2-Polyprenylphenol <=> 2-Polyprenyl-6-hydroxyphenol. Reaction R08768. No gene is listed for this step.
Step 5: 2-Polyprenyl-6-hydroxyphenol <=> 2-Polyprenyl-6-methoxyphenol. 2-Polyprenyl-6-hydroxyphenol + S-Adenosyl-L-methionine <=> 2-Polyprenyl-6-methoxyphenol + S-Adenosyl-L-homocysteine (R08769, EC 2.1.1.222). Catalysed by 2-polyprenyl-6-hydroxyphenyl methylase / 3-demethylubiquinone-9 3-methyltransferase: ubiG (NMBNZ0533_1962).
Step 6: 2-Polyprenyl-6-methoxyphenol <=> 2-Methoxy-6-all-trans-polyprenyl-1,4-benzoquinol. Reaction R12658. No gene is listed for this step.
Step 7: 2-Methoxy-6-all-trans-polyprenyl-1,4-benzoquinol <=> 5-Methoxy-2-methyl-3-(all-trans-polyprenyl)benzene-1,4-diol. S-Adenosyl-L-methionine + 2-Methoxy-6-all-trans-polyprenyl-1,4-benzoquinol <=> S-Adenosyl-L-homocysteine + 5-Methoxy-2-methyl-3-(all-trans-polyprenyl)benzene-1,4-diol (R09737, EC 2.1.1.201). Catalysed by demethylmenaquinone methyltransferase / 2-methoxy-6-polyprenyl-1,4-benzoquinol methylase: ubiE (NMBNZ0533_0796).
Step 8: 5-Methoxy-2-methyl-3-(all-trans-polyprenyl)benzene-1,4-diol <=> 3-Demethylubiquinol. Reaction R12067. No gene is listed for this step.
Step 9: 3-Demethylubiquinol <=> Ubiquinol. S-Adenosyl-L-methionine + 3-Demethylubiquinol <=> S-Adenosyl-L-homocysteine + Ubiquinol (R12657, EC 2.1.1.64). Catalysed by 2-polyprenyl-6-hydroxyphenyl methylase / 3-demethylubiquinone-9 3-methyltransferase: ubiG.

## Ornithine-ammonia cycle (module M00978, partly present)
Step 1: Ammonia <=> L-Glutamine. ATP + L-Glutamate + Ammonia <=> ADP + Orthophosphate + L-Glutamine (R00253, EC 6.3.1.2). Catalysed by glutamine synthetase: glnA (NMBNZ0533_1886).
Step 2: L-Glutamine <=> Carbamoyl phosphate. 2 ATP + L-Glutamine + HCO3- + H2O <=> 2 ADP + Orthophosphate + L-Glutamate + Carbamoyl phosphate (R00575, EC 6.3.5.5). Catalysed by carbamoyl-phosphate synthase large subunit: carB (NMBNZ0533_0470); carbamoyl-phosphate synthase small subunit: carA (NMBNZ0533_0474).
Step 3: Carbamoyl phosphate <=> L-Citrulline. Carbamoyl phosphate + L-Ornithine <=> Orthophosphate + L-Citrulline (R01398, EC 2.1.3.3). Catalysed by ornithine carbamoyltransferase: argF (NMBNZ0533_1546).
Step 4: L-Citrulline <=> N-(L-Arginino)succinate. ATP + L-Citrulline + L-Aspartate <=> AMP + Diphosphate + N-(L-Arginino)succinate (R01954, EC 6.3.4.5). Catalysed by argininosuccinate synthase: argG (NMBNZ0533_2059).
Step 5: N-(L-Arginino)succinate <=> L-Arginine. N-(L-Arginino)succinate <=> Fumarate + L-Arginine (R01086, EC 4.3.2.1). Catalysed by argininosuccinate lyase: argH (NMBNZ0533_0679).
Step 6: L-Arginine <=> CO2 + Ammonia. Reaction R13308. No gene is listed for this step.

## Pantothenate biosynthesis, valine/L-aspartate => pantothenate (module M00119, partly present)
Step 1: L-Valine <=> 3-Methyl-2-oxobutanoic acid. Reaction R01214 (ilvE), as in step 5 of module M00019.
Step 2: 3-Methyl-2-oxobutanoic acid <=> 2-Dehydropantoate. 5,10-Methylenetetrahydrofolate + 3-Methyl-2-oxobutanoic acid + H2O <=> Tetrahydrofolate + 2-Dehydropantoate (R01226, EC 2.1.2.11). Catalysed by 3-methyl-2-oxobutanoate hydroxymethyltransferase: panB (NMBNZ0533_0914).
Step 3: 2-Dehydropantoate <=> (R)-Pantoate. Reaction R02472. No gene is listed for this step.
Step 4: New starting compound: L-Aspartate <=> beta-Alanine. L-Aspartate <=> beta-Alanine + CO2 (R00489, EC 4.1.1.11). Catalysed by aspartate 1-decarboxylase: panD (NMBNZ0533_1272).
Step 5: (R)-Pantoate + beta-Alanine <=> Pantothenate. ATP + (R)-Pantoate + beta-Alanine <=> AMP + Diphosphate + Pantothenate (R02473, EC 6.3.2.1). Catalysed by pantoate--beta-alanine ligase: panC (NMBNZ0533_0915).

## C10-C20 isoprenoid biosynthesis, bacteria (module M00364, partly present)
Step 1: Dimethylallyl diphosphate + Isopentenyl diphosphate <=> Geranyl diphosphate. Dimethylallyl diphosphate + Isopentenyl diphosphate <=> Diphosphate + Geranyl diphosphate (R01658, EC 2.5.1.1). Catalysed by farnesyl diphosphate synthase: ispA (NMBNZ0533_0262).
Step 2: Geranyl diphosphate + Isopentenyl diphosphate <=> trans,trans-Farnesyl diphosphate. Geranyl diphosphate + Isopentenyl diphosphate <=> Diphosphate + trans,trans-Farnesyl diphosphate (R02003, EC 2.5.1.10). Catalysed by farnesyl diphosphate synthase: ispA.
Step 3: trans,trans-Farnesyl diphosphate + Isopentenyl diphosphate <=> Geranylgeranyl diphosphate. Reaction R02061. No gene is listed for this step.

## Further reactions
  Geranylgeranyl diphosphate <=> Prephytoene diphosphate. 2 Geranylgeranyl diphosphate <=> Diphosphate + Prephytoene diphosphate (R02065, EC 2.5.1.32). Catalysed by 15-cis-phytoene synthase: NMBNZ0533_1143.
  Prephytoene diphosphate <=> 15-cis-Phytoene. Prephytoene diphosphate <=> Diphosphate + 15-cis-Phytoene (R04218, EC 2.5.1.32). Catalysed by 15-cis-phytoene synthase: NMBNZ0533_1143.
  trans-Anhydromevalonate 5-phosphate <=> Isopentenyl phosphate. trans-Anhydromevalonate 5-phosphate <=> Isopentenyl phosphate + CO2 (R12895, EC 4.1.1.126). Catalysed by flavin prenyltransferase: ubiX.
  2-Phosphoglycolate <=> Glycolate. 2-Phosphoglycolate + H2O <=> Glycolate + Orthophosphate (R01334, EC 3.1.3.18). Catalysed by phosphoglycolate phosphatase: NMBNZ0533_0493, gph (NMBNZ0533_1455).
  Hydrogen peroxide <=> Oxygen. 2 Hydrogen peroxide <=> Oxygen + 2 H2O (R00009, EC 1.11.1.6). Catalysed by catalase: katA (NMBNZ0533_0222).
  Glycine <=> L-Serine. 5,10-Methylenetetrahydrofolate + Glycine + H2O <=> Tetrahydrofolate + L-Serine (R00945, EC 2.1.2.1). Catalysed by glycine hydroxymethyltransferase: glyA (NMBNZ0533_1080).
  Hydroxypyruvate <=> D-Glycerate. D-Glycerate + NAD+ <=> Hydroxypyruvate + NADH + H+ (R01388, EC 1.1.1.29). Catalysed by glycerate dehydrogenase: hprA (NMBNZ0533_0034).
  Glycine <=> Ammonia. Glycine + Tetrahydrofolate + NAD+ <=> 5,10-Methylenetetrahydrofolate + Ammonia + CO2 + NADH + H+ (R01221, EC 1.4.1.27). Catalysed by glycine cleavage system P protein (glycine dehydrogenase): gcvP (NMBNZ0533_1654); dihydrolipoyl dehydrogenase: NMBNZ0533_0997, NMBNZ0533_1006, NMBNZ0533_1331; glycine cleavage system T protein (aminomethyltransferase): gcvT (NMBNZ0533_0613); glycine cleavage system H protein: gcvH (NMBNZ0533_0614).
  Demethylmenaquinol <=> Menaquinol. Demethylmenaquinol + S-Adenosyl-L-methionine <=> Menaquinol + S-Adenosyl-L-homocysteine (R09736, EC 2.1.1.163). Catalysed by demethylmenaquinone methyltransferase / 2-methoxy-6-polyprenyl-1,4-benzoquinol methylase: ubiE.
  D-Mannose 6-phosphate <=> D-Mannose 1-phosphate (R01818, EC 5.4.2.8). Catalysed by phosphomannomutase / phosphoglucomutase: pgm (NMBNZ0533_0840).
